# Phospholipid Biosynthesis CL(10:0/10:0/10:0/10:0) (SMP0646950)

Organism: Paenibacillus lactis 154
Category: Metabolite Pathway / Metabolic
Propagated by homology from SMP0001758

## Summary
Phospholipids are membrane components in E. coli. The major phospholipids of E. coli are phosphatidylethanolamine, phosphatidylglycerol, and cardiolipin. All phospholipids contain sn-glycerol-3-phosphate esterified with fatty acids at the sn-1 and sn-2 positions. The reaction starts from a glycerone phosphate (dihydroxyacetone phosphate) produced in glycolysis. The glycerone phosphate is transformed into an sn-glycerol 3-phosphate (glycerol 3 phosphate) by NADPH-driven glycerol-3-phosphate dehydrogenase. sn-Glycerol 3-phosphate is transformed to a 1-acyl-sn-glycerol 3-phosphate (lysophosphatidic acid). This can be achieved by an sn-glycerol-3-phosphate acyltransferase that interacts either with a long-chain acyl-CoA or with an acyl-[acp]. The 1-acyl-sn-glycerol 3-phosphate is transformed into a 1,2-diacyl-sn-glycerol 3-phosphate (phosphatidic acid) through a 1-acylglycerol-3-phosphate O-acyltransferase. This compound is then converted into a CPD-diacylglycerol through a CTP phosphatidate cytididyltransferase. CPD-diacylglycerol can be transformed either into an L-1-phosphatidylserine or an L-1-phosphatidylglycerol-phosphate through a phosphatidylserine synthase or a phosphatidylglycerophosphate synthase, respectively. The L-1-phosphatidylserine transforms into L-1-phosphatidylethanolamine through a phosphatidylserine decarboxylase. On the other hand, L-1-phosphatidylglycerol-phosphate gets transformed into an L-1-phosphatidyl-glycerol through a phosphatidylglycerophosphatase. These 2 products combine to produce a cardiolipin and an ethanolamine. The L-1 phosphatidyl-glycerol can also interact with cardiolipin synthase resulting in a glycerol and a cardiolipin.